One subsystem of Lahtvee2016 - Automatically generated model for S. cerevisiae - etoh40_1 (BioModels MODEL1511100003), a genome-scale metabolic model of Saccharomyces cerevisiae: 23 reactions.

1. Cytidine deaminase, EC 3.5.4.5
   cytidine + H2O => uridine + NH3  (cytosol)

2. Cytidine deaminase, EC 3.5.4.5
   deoxycytidine + H2O => deoxyuridine + NH3  (cytosol)

3. Purine nucleoside phosphorylase, EC 2.4.2.1
   deoxyuridine + phosphate <=> uracil + 2-deoxyribose 1-phosphate  (cytosol)

4. Purine nucleoside phosphorylase, EC 2.4.2.1
   thymidine + phosphate <=> 2-deoxyribose 1-phosphate + thymine  (cytosol)

5. Uracil phosphoribosyltransferase, EC 2.4.2.9
   uracil + 5-phospho-alpha-D-ribose 1-diphosphate => UMP + diphosphate  (cytosol)

6. Uridylate kinase, EC 2.7.4.-
   ATP + UMP <=> ADP + UDP  (cytosol)

7. Thymidine (deoxyuridine) kinase, EC 2.7.1.21
   ATP + deoxyuridine => ADP + dUMP  (cytosol)

8. Thymidylate synthase, EC 2.1.1.45
   5,10-methylenetetrahydrofolate + dUMP => dTMP + dihydrofolate  (cytosol)

9. Thymidylate kinase, EC 2.7.4.9
   dTMP + ATP <=> ADP + dTDP  (cytosol)

10. Deoxyuridine 5'-triphosphate nucleotidohydrolase, EC 3.6.1.23
   dUTP + H2O => dUMP + diphosphate  (cytosol)

11. Cytosine deaminase, EC 3.5.4.1
   cytosine + H2O => uracil + NH3  (cytosol)

12. Thioredoxin reductase 1, EC 1.8.1.9
   NADPH + oxidized thioredoxin => NADP(+) + reduced thioredoxin  (cytosol)

13. Thymidine (deoxyuridine) kinase, EC 2.7.1.21
   thymidine + ATP => dTMP + ADP  (cytosol)

14. Cytidylate kinase, EC 2.7.4.14
   ATP + dCMP <=> ADP + dCDP  (cytosol)

15. Cytidylate kinase, EC 2.7.4.14
   ATP + CMP <=> ADP + CDP  (cytosol)

16. CTP synthase 1, EC 6.3.4.2
   ATP + L-glutamine + UTP + H2O => ADP + L-glutamate + CTP + phosphate  (cytosol)

17. Aspartate carbamoyltransferase, EC 2.1.3.2
   L-aspartate + carbamoyl phosphate => N-carbamoyl-L-aspartate + phosphate  (cytosol)

18. Dihydroorotase, EC 3.5.2.3
   N-carbamoyl-L-aspartate <=> (S)-dihydroorotate + H2O  (cytosol)

19. Dihydroorotate dehydrogenase, EC 1.3.3.1
   (S)-dihydroorotate + O2 <=> orotate + hydrogen peroxide  (cytosol)

20. Orotate phosphoribosyltransferase 2, EC 2.4.2.10
   5-phospho-alpha-D-ribose 1-diphosphate + orotate <=> orotidine 5'-phosphate + diphosphate  (cytosol)

21. Orotidine 5'-phosphate decarboxylase, EC 4.1.1.23
   orotidine 5'-phosphate => UMP + CO2  (cytosol)

22. Dihydroorotate dehydrogenase, EC 1.3.3.1
   ubiquinone-9 [mitochondria] + (S)-dihydroorotate [cytosol] <=> orotate [cytosol] + ubiquinol-9 [mitochondria]

23. CTP synthase 1, EC 6.3.4.2
   ATP + UTP + NH3 => ADP + CTP + phosphate  (cytosol)

Subsystem: Pyrimidine metabolism